Lactobacillus gastricus PS3 (Tjmoutinho/Lactobacillus): Vitamin B6 metabolism
Organism: Limosilactobacillus gastricus PS3
7 reactions and 5 genes.
The model file names no subsystems; reactions are grouped by the subsystem or pathway that their identifiers have in BiGG, VMH, KEGG or MetaCyc, so a group may be only a fragment of its pathway.

reaction | equation | compartment | EC | gene rule | PMID
D-erythrose 4-phosphate:NAD+ oxidoreductase | H2O + NAD + D-Erythrose4-phosphate -> NADH + 2 H+ + 4-Phosphoerythronate | cytosol | 1.2.1.72 | 1144300_._3_._peg_._175 | -
ATP:pyridoxal 5'-phosphotransferase | ATP + Pyridoxal <-> ADP + Pyridoxal phosphate + H+ | cytosol | 2.7.1.35 | 1144300_._3_._peg_._1502 or 1144300_._3_._peg_._1677 | -
O-Phospho-4-hydroxy-L-threonine phospho-lyase (adding water) | H2O + 4-(Phosphonooxy)-threonine -> Phosphate + 4-Hydroxy-L-threonine | cytosol | 4.2.3.1 | 1144300_._3_._peg_._1679 | -
ATP:pyridoxine 5'-phosphotransferase | ATP + Pyridoxol <-> ADP + H+ + Pyridoxine phosphate | cytosol | 2.7.1.-, 2.7.1.35 | 1144300_._3_._peg_._1502 or 1144300_._3_._peg_._1677 | -
ATP:pyridoxal 5'-phosphotransferase | ATP + PM <-> ADP + H+ + Pyridoxamine phosphate | cytosol | 2.7.1.35 | 1144300_._3_._peg_._1502 or 1144300_._3_._peg_._1677 | -
O-Phospho-4-hydroxy-L-threonine:2-oxoglutarate aminotransferase | 2-Oxoglutarate + 4-(Phosphonooxy)-threonine <-> L-Glutamate + 2-Oxo-3-hydroxy-4-phosphobutanoate | cytosol | 2.6.1.52 | 1144300_._3_._peg_._1190 | -
Pyridoxal 5-phosphate synthase | L-Glutamine + Glyceraldehyde3-phosphate + D-Ribulose5-phosphate -> 3 H2O + Phosphate + Pyridoxal phosphate + L-Glutamate + H+ | cytosol | - | - | -

Genes: 1144300_._3_._peg_._175, 1144300_._3_._peg_._1502, 1144300_._3_._peg_._1677, 1144300_._3_._peg_._1679, 1144300_._3_._peg_._1190